One subsystem of b2276_del (aarthi31/MetQuest-OLD), a genome-scale metabolic model of Escherichia coli str. K-12 substr. MG1655: 24 reactions and 22 genes.
The model file names no subsystems; reactions are grouped by the subsystem or pathway that their identifiers have in BiGG, VMH, KEGG or MetaCyc, so a group may be only a fragment of its pathway.

reaction | equation | compartment | EC | gene rule | PMID
phosphoribosylaminoimidazole carboxylase mutase rxn | 5 amino 1 5 phospho D ribosyl imidazole 4 carboxylate ⇌ 5 phosphoribosyl 5 carboxyaminoimidazole | cytosol | 5.4.99.18 | purE | -
aspartate carbamoyltransferase | L Aspartate + Carbamoyl phosphate → N Carbamoyl L aspartate + H + Phosphate | cytosol | 2.1.3.2 | pyrI and pyrB | -
dihydroorotase | S Dihydroorotate + H2O ⇌ N Carbamoyl L aspartate + H | cytosol | 3.5.2.3 | pyrC | -
CTP synthase glutamine | ATP + L Glutamine + H2O + UTP → ADP + CTP + L Glutamate + 2 H + Phosphate | cytosol | 6.3.4.2 | pyrG | -
dihydoorotic acid dehydrogenase quinone8 | S Dihydroorotate + Ubiquinone 8 → Orotate + Ubiquinol 8 | cytosol | - | pyrD | -
orotate phosphoribosyltransferase | Orotidine 5 phosphate + Diphosphate ⇌ Orotate + 5 Phospho alpha D ribose 1 diphosphate | cytosol | 2.4.2.10 | pyrE | -
glutamine phosphoribosyldiphosphate amidotransferase | L Glutamine + H2O + 5 Phospho alpha D ribose 1 diphosphate → L Glutamate + Diphosphate + 5 Phospho beta D ribosylamine | cytosol | 2.4.2.14 | purF | -
phosphoribosylglycinamide synthase | ATP + Glycine + 5 Phospho beta D ribosylamine ⇌ ADP + N1 5 Phospho D ribosyl glycinamide + H + Phosphate | cytosol | 6.3.4.13 | purD | -
phosphoribosylglycinamide formyltransferase | 10 Formyltetrahydrofolate + N1 5 Phospho D ribosyl glycinamide ⇌ N2 Formyl N1 5 phospho D ribosyl glycinamide + H + 5 6 7 8 Tetrahydrofolate | cytosol | 2.1.2.2 | purN | -
phosphoribosylformylglycinamidine synthase | ATP + N2 Formyl N1 5 phospho D ribosyl glycinamide + L Glutamine + H2O → ADP + 2 Formamido N1 5 phospho D ribosyl acetamidine + L Glutamate + H + Phosphate | cytosol | 6.3.5.3 | purL | -
phosphoribosylaminoimidazole synthase | ATP + 2 Formamido N1 5 phospho D ribosyl acetamidine → ADP + 5 amino 1 5 phospho D ribosyl imidazole + 2 H + Phosphate | cytosol | 6.3.3.1 | purM | -
phosphoribosylaminoimidazole carboxylase | 5 amino 1 5 phospho D ribosyl imidazole + ATP + Bicarbonate → 5 phosphoribosyl 5 carboxyaminoimidazole + ADP + H + Phosphate | cytosol | 6.3.4.18 | purK | -
phosphoribosylaminoimidazolecarboxamide formyltransferase | 10 Formyltetrahydrofolate + 5 Amino 1 5 Phospho D ribosyl imidazole 4 carboxamide ⇌ 5 Formamido 1 5 phospho D ribosyl imidazole 4 carboxamide + 5 6 7 8 Tetrahydrofolate | cytosol | 2.1.2.3 | purH | -
IMP cyclohydrolase | H2O + IMP ⇌ 5 Formamido 1 5 phospho D ribosyl imidazole 4 carboxamide | cytosol | 2.1.2.3, 3.5.4.10 | purH | -
GAR transformylase T | ATP + Formate + N1 5 Phospho D ribosyl glycinamide → ADP + N2 Formyl N1 5 phospho D ribosyl glycinamide + H + Phosphate | cytosol | 2.1.2, 2.1.2.- | purT | -
dihydroorotic acid menaquinone 8 | S Dihydroorotate + Menaquinone 8 → Menaquinol 8 + Orotate | cytosol | - | pyrD | -
orotidine 5 phosphate decarboxylase | H + Orotidine 5 phosphate → CO2 + UMP | cytosol | 4.1.1.23 | pyrF | -
phosphoribosylaminoimidazolesuccinocarboxamide synthase | 5 amino 1 5 phospho D ribosyl imidazole 4 carboxylate + L Aspartate + ATP → S 2 5 Amino 1 5 phospho D ribosyl imidazole 4 carboxamidosuccinate + ADP + H + Phosphate | cytosol | 6.3.2.6 | purC | -
adenylosuccinate lyase | S 2 5 Amino 1 5 phospho D ribosyl imidazole 4 carboxamidosuccinate ⇌ 5 Amino 1 5 Phospho D ribosyl imidazole 4 carboxamide + Fumarate | cytosol | 4.3.2.2 | purB | -
adenylsuccinate lyase | N6 1 2 Dicarboxyethyl AMP ⇌ AMP + Fumarate | cytosol | 4.3.2.2 | purB | -
adenylosuccinate synthase | L Aspartate + GTP + IMP → N6 1 2 Dicarboxyethyl AMP + GDP + 2 H + Phosphate | cytosol | 6.3.4.4 | purA | -
GMP reductase | GMP + 2 H + Nicotinamide adenine dinucleotide phosphate reduced → IMP + Nicotinamide adenine dinucleotide phosphate + Ammonium | cytosol | 1.7.1.7 | guaC | -
IMP dehydrogenase | H2O + IMP + Nicotinamide adenine dinucleotide → H + Nicotinamide adenine dinucleotide reduced + Xanthosine 5 phosphate | cytosol | 1.1.1.205 | guaB | -
GMP synthase | ATP + L Glutamine + H2O + Xanthosine 5 phosphate → AMP + L Glutamate + GMP + 2 H + Diphosphate | cytosol | 6.3.5.2 | guaA | -

Subsystem: Purine and Pyrimidine Biosynthesis